beta-Alanine metabolism in Cutibacterium acnes C1
Subsystem of 1234380.3 (emmamglass/PATHGENN), a genome-scale metabolic model of Cutibacterium acnes C1. It holds 4 reactions and 4 genes.
The model file names no subsystems; reactions are grouped by the subsystem or pathway that their identifiers have in BiGG, VMH, KEGG or MetaCyc, so a group may be only a fragment of its pathway.
The model names genes by KEGG entries, such as sld:T261_0279. These are probably homologs, not this organism's own genes.

reaction | equation | compartment | EC | gene rule | PMID
3-aminopropanal:NAD+ oxidoreductase | 3-Aminopropanal + H2O + NAD ⇌ beta-Alanine + NADH + 2 H+ | cytosol | 1.2.1.-, 1.2.1.19, 1.2.1.3 | sld:T261_0279 | -
3-Hydroxypropionyl-CoA hydro-lyase | 3-Hydroxypropanoyl-CoA ⇌ H2O + Acrylyl-CoA | cytosol | 4.2.1.116, 4.2.1.17 | pak:HMPREF0675_4955 or dex:HWD60_13890 | -
3-Oxopropanoate:NAD+ oxidoreductase (decarboxylating, | NAD + CoA + 3-Oxopropanoate ⇌ NADH + CO2 + Acetyl-CoA | cytosol | 1.2.1.18, 1.2.1.27 | pak:HMPREF0675_3499 | -
3-Oxopropanoate:NADP+ oxidoreductase (decarboxylating, | NADP + CoA + 3-Oxopropanoate ⇌ NADPH + CO2 + Acetyl-CoA | cytosol | 1.2.1.18 | pak:HMPREF0675_3499 | -

Genes: sld:T261_0279, pak:HMPREF0675_4955, dex:HWD60_13890, pak:HMPREF0675_3499